Genome-scale model of Yarrowia lipolytica (edkerk/YarrowiaLipolytica-GEM): Fatty acid biosynthesis
Organism: an organism or community that the file does not name
16 reactions.

1. acetyl-Coa carboxylase (108), EC 6.4.1.2
   ATP + acetyl-CoA + bicarbonate -> H+ + phosphate + ADP + malonyl-CoA  (mitochondrion)

2. malonyl-CoA-ACP transacylase (721), EC 2.3.1.39
   ACP1 + malonyl-CoA <-> coenzyme A + carboxyacetyl-ACP  (mitochondrion)

3. B-ketoacyl-ACP synthase (acetoacetyl-ACP) (2142)
   H+ + acetyl-ACP + carboxyacetyl-ACP -> carbon dioxide + ACP1 + acetoacetyl-ACP  (mitochondrion)

4. 3-oxoacyl-ACP reductase (3-hydroxybutanoyl-ACP) (2145)
   H+ + NADPH + acetoacetyl-ACP -> NADP(+) + 3-hydroxybutanoyl-ACP  (mitochondrion)

5. 3-hydroxyacyl-thioester dehydratase (trans-but-2-enoyl-ACP) (2148)
   3-hydroxybutanoyl-ACP <-> H2O + trans-but-2-enoyl-ACP  (mitochondrion)

6. enoyl-ACP reductase (butanoyl-ACP) (2151)
   H+ + NADPH + trans-but-2-enoyl-ACP -> NADP(+) + butanoyl-ACP  (mitochondrion)

7. B-ketoacyl-ACP synthase (3-oxo-hexanoyl-ACP) (2143)
   H+ + carboxyacetyl-ACP + butanoyl-ACP -> carbon dioxide + ACP1 + 3-oxo-hexanoyl-ACP  (mitochondrion)

8. 3-oxoacyl-ACP reductase (3-hydroxyhexanoyl-ACP) (2146)
   H+ + NADPH + 3-oxo-hexanoyl-ACP -> NADP(+) + 3-hydroxyhexanoyl-ACP  (mitochondrion)

9. 3-hydroxyacyl-thioester dehydratase (trans-hex-2-enoyl-ACP) (2149)
   3-hydroxyhexanoyl-ACP <-> H2O + trans-hex-2-enoyl-ACP  (mitochondrion)

10. enoyl-ACP reductase (hexanoyl-ACP) (2152)
   H+ + NADPH + trans-hex-2-enoyl-ACP -> NADP(+) + hexanoyl-ACP  (mitochondrion)

11. B-ketoacyl-ACP synthase (3-oxo-octanoyl-ACP) (2144)
   H+ + carboxyacetyl-ACP + hexanoyl-ACP -> carbon dioxide + ACP1 + 3-oxo-octanoyl-ACP  (mitochondrion)

12. 3-oxoacyl-ACP reductase (3-hydroxyoctanoyl-ACP) (2147)
   H+ + NADPH + 3-oxo-octanoyl-ACP -> NADP(+) + 3-hydroxyoctanoyl-ACP  (mitochondrion)

13. 3-hydroxyacyl-thioester dehydratase (trans-oct-2-enoyl-ACP) (2150)
   3-hydroxyoctanoyl-ACP <-> H2O + trans-oct-2-enoyl-ACP  (mitochondrion)

14. enoyl-ACP reductase (octanoyl-ACP) (2153)
   H+ + NADPH + trans-oct-2-enoyl-ACP -> NADP(+) + octanoyl-ACP  (mitochondrion)

15. acetyl-CoA ACP transacylase (99), EC 2.3.1.38
   acetyl-CoA + ACP1 <-> coenzyme A + acetyl-ACP  (mitochondrion)

16. acetyl-CoA carboxylase (109), EC 6.4.1.2
   acetyl-CoA + ATP + bicarbonate -> H+ + phosphate + ADP + malonyl-CoA  (cytoplasm)